Reactions with no subsystem in Homo sapiens
Subsystem of MCF7_Zielinski_2017_core (MathCancer/PhysiCell), a genome-scale metabolic model of Homo sapiens. It holds 21 reactions and 15 genes.

1. acetyl-CoA C-acetyltransferase
   2 Acetyl-CoA <-> Acetoacetyl-CoA + Coenzyme A  (cytosol)
   Genes: ACAT2

2. Hydroxymethylglutaryl CoA synthase (ir)
   Acetoacetyl-CoA + Acetyl-CoA + H2O -> Coenzyme A + H+ + Hydroxymethylglutaryl-CoA  (cytosol)
   Genes: HMGCS1 or HMGCS1

3. acetyl-CoA C-acetyltransferase, mitochondrial
   2 Acetyl-CoA <-> Acetoacetyl-CoA + Coenzyme A  (mitochondrion)
   Genes: (HADHA and HADHB) or ACAT1

4. adenylosuccinate lyase
   N6-(1,2-Dicarboxyethyl)-AMP -> AMP + Fumarate  (cytosol)
   Genes: ADSL or ADSL

5. adenylosuccinate lyase
   (S)-2-[5-Amino-1-(5-phospho-D-ribosyl)imidazole-4-carboxamido]succinate -> 5-Amino-1-(5-Phospho-D-ribosyl)imidazole-4-carboxamide + Fumarate  (cytosol)
   Genes: ADSL or ADSL

6. aspartate carbamoyltransferase (reversible)
   L-Aspartate + Carbamoyl phosphate <-> N-Carbamoyl-L-aspartate + H+ + Phosphate  (cytosol)
   Genes: CAD

7. C-14 sterol reductase
   4,4-dimethylcholesta-8,14,24-trienol + H+ + Nicotinamide adenine dinucleotide phosphate - reduced <-> 4,4-dimethylzymosterol + Nicotinamide adenine dinucleotide phosphate  (endoplasmic reticulum)
   Genes: TM7SF2

8. carnitine O-acetyltransferase
   Acetyl-CoA + L-Carnitine <-> O-Acetylcarnitine + Coenzyme A  (cytosol)

9. cytidylate kinase (CMP,CTP)
   CMP + CTP <-> 2 CDP  (cytosol)
   Genes: CMPK1

10. glutamate dehydrogenase (NAD) (mitochondrial)
   L-Glutamate + H2O + Nicotinamide adenine dinucleotide -> 2-Oxoglutarate + H+ + Nicotinamide adenine dinucleotide - reduced + Ammonium  (mitochondrion)
   Genes: GLUD2 or GLUD1

11. Isocitrate dehydrogenase (NADP+)
   Isocitrate + Nicotinamide adenine dinucleotide phosphate <-> 2-Oxoglutarate + CO2 + Nicotinamide adenine dinucleotide phosphate - reduced  (mitochondrion)
   Genes: IDH2

12. carboxylic acid dissociation
   H+ + Bicarbonate <-> carbonic acid  (cytosol)

13. RE0344C
   H2O + Stearoyl-CoA (n-C18:0CoA) <-> Coenzyme A + H+ + octadecanoate (n-C18:0)  (cytosol)
   Genes: ACOT6 or ACOT1 or BAAT

14. biomass_reaction
   0.587929 L-Alanine [cytosol] + 0.38028 L-Arginine [cytosol] + 0.323313 L-Asparagine [cytosol] + 0.261396 L-Aspartate [cytosol] + 35 ATP [cytosol] + 0.000620751 cardiolipin (homo sapiens) [cytosol] + 0.0332477 CTP [cytosol] + 0.00102638 diacylglycerol (homo sapiens) [cytosol] + 0.0199374 dATP [cytosol] + 0.0133801 dCTP [cytosol] + 0.0133507 dGTP [cytosol] + 0.0199221 dTTP [cytosol] + 0.319051 L-Glutamine [cytosol] + 0.387401 L-Glutamate [cytosol] + 0.504294 Glycine [cytosol] + 0.0342859 glycogen, structure 2 (glycogenin-1,6-{7[1,4-Glc], 4[1,4-Glc]}) [cytosol] + 0.0556531 GTP [cytosol] + 35 H2O [cytosol] + 0.00824671 Hexadecanoate (n-C16:0) [cytosol] + 0.00329682 Hexadecenoate (n-C16:1) [cytosol] + 0.319813 L-Isoleucine [cytosol] + 0.548692 L-Leucine [cytosol] + 0.00245648 lysophosphatidylcholine (homo sapiens) [cytosol] + 0.552717 L-Lysine [cytosol] + 0.00144773 monoacylglycerol 2 (homo sapiens) [cytosol] + 0.00493304 octadecanoate (n-C18:0) [cytosol] + 0.0279279 octadecenoate (n-C18:1) [cytosol] + 0.0105849 phosphatidic acid (homo sapiens) [cytosol] + 0.00498776 phosphatidylinositol (homo sapiens) [cytosol] + 0.0227501 Phosphatidylcholine (homo sapiens) [cytosol] + 0.0181091 phosphatidylethanolamine (homo sapiens) [cytosol] + 0.170743 L-Phenylalanine [cytosol] + 0.00677026 phosphatidylserine (homo sapiens) [cytosol] + 0.385852 L-Serine [cytosol] + 0.010158 sphingomyelin (homo sapiens) [cytosol] + 0.378004 L-Threonine [cytosol] + 0.0398475 L-Tryptophan [cytosol] + 0.150141 L-Tyrosine [cytosol] + 0.0629679 UTP [cytosol] + 0.385554 L-Valine [cytosol] + 0.23785 L-Proline [mitochondrion] + 0.0290214 Cholesterol [endoplasmic reticulum] + 0.024777 cholesterol ester [endoplasmic reticulum] -> 35 ADP [cytosol] + 35 H+ [cytosol] + 35 Phosphate [cytosol]

15. RE3245C
   H2O + Octadecenoyl-CoA (n-C18:1CoA) -> Coenzyme A + H+ + octadecenoate (n-C18:1)  (cytosol)

16. RE3347C
   Flavin adenine dinucleotide oxidized + H+ + Nicotinamide adenine dinucleotide - reduced -> Flavin adenine dinucleotide reduced + Nicotinamide adenine dinucleotide  (cytosol)

17. THR3D
   Nicotinamide adenine dinucleotide + L-Threonine -> H+ + Nicotinamide adenine dinucleotide - reduced + L-2-Amino-3-oxobutanoate  (cytosol)

18. FTHFDHm
   10-Formyltetrahydrofolate + H2O + Nicotinamide adenine dinucleotide phosphate -> CO2 + H+ + Nicotinamide adenine dinucleotide phosphate - reduced + 5,6,7,8-Tetrahydrofolate  (mitochondrion)

19. DM_nadph[c]
   Nicotinamide adenine dinucleotide phosphate - reduced -> H+ + Nicotinamide adenine dinucleotide phosphate  (cytosol)

20. DM_nadph[m]
   Nicotinamide adenine dinucleotide phosphate - reduced -> H+ + Nicotinamide adenine dinucleotide phosphate  (mitochondrion)

21. DM_nadh_trans[m]
   Nicotinamide adenine dinucleotide - reduced + Nicotinamide adenine dinucleotide phosphate -> Nicotinamide adenine dinucleotide + Nicotinamide adenine dinucleotide phosphate - reduced  (mitochondrion)